One subsystem of AGORA2 Escherichia coli 2719100, a genome-scale metabolic model of Escherichia coli 2719100, version 2.01: 24 reactions and 21 genes.

1. S-Adenosyl-L-methionine:zymosterol C-methyltransferase
   S-Adenosyl-L-methionine + zymosterol <=> S-Adenosyl-L-homocysteine + Fecosterol + H+  (cytosol)
   Genes: WP_000816241.1 or EC2719100_RS18070

2. S-Adenosyl-L-methionine: Cycloartenol Methyltransferase
   S-Adenosyl-L-methionine + Cycloartenol <=> 24-Methylenecycloartanol + S-Adenosyl-L-homocysteine + H+  (cytosol)
   Genes: WP_000816241.1 or EC2719100_RS18070

3. S-Adenosyl-L-methionine:cytochrome-c-L-lysine N6-methyltransferase
   Protein N6,N6-dimethyl-L-lysine + S-Adenosyl-L-methionine <=> Protein N6,N6,N6-trimethyl-L-lysine + S-Adenosyl-L-homocysteine  (cytosol)
   Genes: EC2719100_RS14340

4. S-Adenosyl-L-methionine:calmodulin-L-lysine N6-methyltransferase
   S-Adenosyl-L-methionine + Calmodulin L-lysine <=> S-Adenosyl-L-homocysteine + Calmodulin N6-methyl-L-lysine + H+  (cytosol)
   Genes: EC2719100_RS14340

5. S-adenosyl-L-methionine:16-methoxy-2,3-dihydro-3-hydroxytabersonine N-methyltransferase
   16-Methoxy-2,3-dihydro-3-hydroxytabersonine + S-Adenosyl-L-methionine <=> S-Adenosyl-L-homocysteine + Deacetoxyvindoline + H+  (cytosol)
   Genes: EC2719100_RS02230 or WP_000805499.1

6. S-Adenosyl-L-methionine:5,7,4-trihydroxyflavone 4-O-methyltransferase
   S-Adenosyl-L-methionine + Apigenin <=> Acacetin + S-Adenosyl-L-homocysteine + H+  (cytosol)
   Genes: WP_000098896.1 or EC2719100_RS11180

7. malonyl-CoA:4-coumaroyl-CoA malonyltransferase (cyclizing, reducing)
   4-coumaroyl-CoA(4-) + 4 H+ + 3 Malonyl-CoA + NADPH <=> 3 CO2 + 4 CoA + H2O + Isoliquiritigenin + NADP+  (cytosol)
   Genes: WP_001206198.1

8. hydroxycinnamoyl-CoA:anthocyanidin 3,5-diglucoside 5-O-glucoside-6-O-hydroxycinnamoyltransferase
   Caffeoyl-CoA + Pelargonidin 3,5-di-beta-D-glucoside <=> CoA + H+ + Pelargonidin 3-glucoside 5-caffeoylglucoside  (cytosol)
   Genes: EC2719100_RS22880

9. hydroxycinnamoyl-CoA:anthocyanidin 3,5-diglucoside 5-O-glucoside-6-O-hydroxycinnamoyltransferase
   Caffeoyl-CoA + Delphinidin 3,5-diglucoside <=> CoA + Delphinidin 3-glucoside 5-caffoyl-glucoside + H+  (cytosol)
   Genes: EC2719100_RS22880

10. hydroxycinnamoyl-CoA:anthocyanidin 3,5-diglucoside 5-O-glucoside-6-O-hydroxycinnamoyltransferase
   4-coumaroyl-CoA(4-) + Pelargonidin 3,5-di-beta-D-glucoside <=> Pelargonidin 3-O-beta-D-glucoside 5-O-(6-coumaroyl-beta-D-glucoside) + CoA  (cytosol)
   Genes: EC2719100_RS22880

11. hydroxycinnamoyl-CoA:anthocyanidin 3,5-diglucoside 5-O-glucoside-6-O-hydroxycinnamoyltransferase
   4-coumaroyl-CoA(4-) + Delphinidin 3,5-diglucoside <=> Delphinidin 3-O-beta-D-glucoside 5-O-(6-coumaroyl-beta-D-glucoside) + CoA  (cytosol)
   Genes: EC2719100_RS22880

12. hydroxycinnamoyl-CoA:anthocyanidin 3,5-diglucoside 5-O-glucoside-6-O-hydroxycinnamoyltransferase
   Caffeoyl-CoA + Cyanin <=> Cyanidin 3-glucoside 5-caffeoylglucoside + CoA + H+  (cytosol)
   Genes: EC2719100_RS22880

13. hydroxycinnamoyl-CoA:anthocyanidin 3,5-diglucoside 5-O-glucoside-6-O-hydroxycinnamoyltransferase
   4-coumaroyl-CoA(4-) + Cyanin <=> Cyanidin 3-O-beta-D-glucoside 5-O-(6-coumaroyl-beta-D-glucoside) + CoA  (cytosol)
   Genes: EC2719100_RS22880

14. Kievitone-hydrate hydro-lyase
   Kievitone hydrate <=> H2O + Kievitone  (cytosol)
   Genes: EC2719100_RS09280

15. 4-Methylumbelliferyl-acetate acylhydrolase
   4-Methylumbelliferyl acetate + H2O <=> Acetate + H+ + Hymecromone  (cytosol)
   Genes: WP_000801858.1 or EC2719100_RS04265

16. Malonyl-CoA:anthranilate N-malonyltransferase
   anthranilate + Malonyl-CoA <=> CoA + N-Malonylanthranilate  (cytosol)
   Genes: EC2719100_RS02385 or WP_001186650.1

17. (R)-mandelate:NAD+ 2-oxidoreductase
   NAD+ + (R)-Mandelate <=> Benzoylformate + H+ + NADH  (cytosol)
   Genes: EC2719100_RS21105 or WP_000799956.1

18. quercetin:oxygen 2,3-oxidoreductase (decyclizing)
   O2 + Quercetin <=> 2-Protocatechoylphloroglucinolcarboxylate + carbon monoxide  (cytosol)
   Genes: WP_000639826.1

19. (R)-(+)-Citronellal:NAD+ Oxidoreductase
   H2O + NAD+ + (R)-(+)-Citronellal <=> Citronellate + 2 H+ + NADH  (cytosol)
   Genes: EC2719100_RS21105 or WP_000799956.1

20. (S)-(-)-Citronellal:NAD+ Oxidoreductase
   H2O + NAD+ + (S)-3,7-Dimethyloct-6-enal <=> Citronellate + 2 H+ + NADH  (cytosol)
   Genes: WP_000799956.1 or EC2719100_RS21105

21. thiomorpholine-3-carboxylate:NADP+ 5,6-oxidoreductase
   NADP+ + Thiomorpholine 3-carboxylate <=> 3,4-Dehydrothiomorpholine-3-carboxylate + H+ + NADPH  (cytosol)
   Genes: WP_001028095.1 or EC2719100_RS06835

22. thiomorpholine-3-carboxylate:NAD+ 5,6-oxidoreductase
   NAD+ + Thiomorpholine 3-carboxylate <=> 3,4-Dehydrothiomorpholine-3-carboxylate + H+ + NADH  (cytosol)
   Genes: EC2719100_RS06835 or WP_001028095.1

23. violaxanthin-neoxanthin isomerase (epoxide-opening)
   Violaxanthin <=> Neoxanthin  (cytosol)
   Genes: EC2719100_RS01515 or EC2719100_RS05520

24. violaxanthin-neoxanthin isomerase (epoxide-opening)
   9-cis-Neoxanthin <=> 9-cis-Violaxanthin  (cytosol)
   Genes: EC2719100_RS05520 or EC2719100_RS01515

Genes: WP_000816241.1, EC2719100_RS18070, EC2719100_RS14340, WP_001206198.1, EC2719100_RS22880, EC2719100_RS09280, WP_000801858.1, EC2719100_RS04265, EC2719100_RS02385, WP_001186650.1, EC2719100_RS02230, WP_000805499.1, EC2719100_RS21105, WP_000799956.1, WP_000639826.1, WP_000098896.1, EC2719100_RS11180, WP_001028095.1, EC2719100_RS06835, EC2719100_RS01515, EC2719100_RS05520

Subsystem: Flavonoid, isoflavonoid, and polyphenol metabolism